recon (ImNotaGit/MTA): Methionine Metabolism
Organism: Homo sapiens
5 reactions and 11 genes.

- S-Adenosyl-L-methionine + DNA -> S-Adenosyl-L-homocysteine + DNA 5-methylcytosine + H+ in the nucleus. DNA (cytosine-5-)-methyltransferase, nucleus (EC 2.1.1.37), encoded by (TRDMT1) or (DNMT3A) or (TRDMT1) or (TRDMT1) or (DNMT3A) or (DNMT3B) or (TRDMT1) or (DNMT3B) or (DNMT3B) or (DNMT3A) or (DNMT1) or (TRDMT1) or (DNMT3B) or (DNMT3A) or (TRDMT1).
- S-Adenosyl-L-homocysteine + H2O <-> Adenosine + L-Homocysteine in the cytosol. adenosylhomocysteinase, encoded by (AHCY) or (AHCYL1) or (AHCYL1).
- L-Homocysteine + L-Serine -> L-Cystathionine + H2O in the cytosol. cystathionine beta-synthase (EC 4.2.1.22), encoded by CBS.
- 5-Methyltetrahydrofolate + L-Homocysteine -> H+ + L-Methionine + 5,6,7,8-Tetrahydrofolate in the cytosol. methionine synthase (EC 2.1.1.13), encoded by MTR.
- ATP + H2O + L-Methionine -> S-Adenosyl-L-methionine + Phosphate + Diphosphate in the cytosol. methionine adenosyltransferase (EC 2.5.1.6), encoded by (MAT1A) or (MAT2B and MAT2A) or (MAT2B and MAT2A).

Genes: TRDMT1, DNMT3A, DNMT3B, DNMT1, AHCY, AHCYL1, MAT1A, MAT2B, MAT2A, CBS, MTR